Pseudomonas_syringae_pv__tomato_DC3000_SEED_model (roschlec/phdproject): Glycolysis / Gluconeogenesis
Organism: Pseudomonas syringae
22 reactions and 38 genes.
The model file names no subsystems; reactions are grouped by the subsystem or pathway that their identifiers have in BiGG, VMH, KEGG or MetaCyc, so a group may be only a fragment of its pathway.

1. ATP oxaloacetate carboxy lyase transphosphorylatingphosphoenolpyruvate forming, EC 4.1.1.49
   ATP + Oxaloacetate → ADP + CO2 + Phosphoenolpyruvate  (cytosol_0)
   Genes: fig|6666666.380013.peg.257

2. ITP oxaloacetate carboxy lyase adding ITP phosphoenolpyruvate forming, EC 4.1.1.32
   Oxaloacetate + ITP ⇌ CO2 + Phosphoenolpyruvate + IDP  (cytosol_0)
   Genes: fig|6666666.380013.peg.95

3. ATP pyruvate 2 O phosphotransferase, EC 2.7.1.40
   ATP + Pyruvate ⇌ ADP + Phosphoenolpyruvate + H+  (cytosol_0)
   Genes: fig|6666666.380013.peg.4606

4. 2 phospho D glycerate hydro lyase phosphoenolpyruvate forming, EC 4.2.1.11
   2-Phospho-D-glycerate ⇌ H2O + Phosphoenolpyruvate  (cytosol_0)
   Genes: fig|6666666.380013.peg.4889 or fig|6666666.380013.peg.1644

5. GTP oxaloacetate carboxy lyase adding GTPphosphoenolpyruvate forming, EC 4.1.1.32
   Oxaloacetate + GTP → CO2 + GDP + Phosphoenolpyruvate  (cytosol_0)
   Genes: fig|6666666.380013.peg.95

6. acetyl-CoA:enzyme N6-(dihydrolipoyl)lysine S-acetyltransferase, EC 2.3.1.12
   Acetyl-CoA + Dihydrolipoamide ⇌ CoA + S-Acetyldihydrolipoamide  (cytosol_0)
   Genes: fig|6666666.380013.peg.5323

7. 2-(alpha-Hydroxyethyl)thiamine diphosphate:lipoamide, EC 1.2.4.1
   Lipoamide + 2-Hydroxyethyl-ThPP ⇌ TPP + S-Acetyldihydrolipoamide  (cytosol_0)
   Genes: fig|6666666.380013.peg.4096 or fig|6666666.380013.peg.4094 or fig|6666666.380013.peg.5322

8. pyruvate thiamin diphosphate acetaldehydetransferase decarboxylating, EC 1.2.4.1, 2.2.1.6, 4.1.1.1
   Pyruvate + TPP + H+ → CO2 + 2-Hydroxyethyl-ThPP  (cytosol_0)
   Genes: (fig|6666666.380013.peg.1041 and fig|6666666.380013.peg.1040) or (fig|6666666.380013.peg.4094 or fig|6666666.380013.peg.5322 or fig|6666666.380013.peg.4096)

9. D-Glucose-1-phosphate:D-glucose-1-phosphate 6-phosphotransferase, EC 2.7.1.41
   2 H+ + 2 Glucose-1-phosphate ⇌ D-Glucose + alpha-D-glucose-1,6-biphosphate  (cytosol_0)
   Genes: fig|6666666.380013.peg.2930

10. D glucose 1 epimerase, EC 5.1.3.3
   D-Glucose ⇌ beta-D-Glucose  (cytosol_0)
   Genes: fig|6666666.380013.peg.1110 or fig|6666666.380013.peg.1378

11. ATP beta D glucose 6 phosphotransferase, EC 2.7.1.1, 2.7.1.2
   ATP + beta-D-Glucose ⇌ ADP + H+ + beta-D-Glucose 6-phosphate  (cytosol_0)
   Genes: fig|6666666.380013.peg.1370

12. beta-D-Glucose 6-phosphate ketol-isomerase, EC 5.3.1.9
   beta-D-Glucose 6-phosphate ⇌ D-fructose-6-phosphate  (cytosol_0)
   Genes: fig|6666666.380013.peg.1018

13. alpha-D-Glucose 6-phosphate ketol-isomerase, EC 5.1.3.15, 5.3.1.9
   D-glucose-6-phosphate ⇌ beta-D-Glucose 6-phosphate  (cytosol_0)
   Genes: fig|6666666.380013.peg.1018

14. 2-Phospho-D-glycerate 2,3-phosphomutase, EC 5.4.2.1, 5.4.2.11, 5.4.2.12
   2-Phospho-D-glycerate ⇌ 3-Phosphoglycerate  (cytosol_0)
   Genes: fig|6666666.380013.peg.5657

15. ATP:3-phospho-D-glycerate 1-phosphotransferase, EC 2.7.2.3
   ATP + 3-Phosphoglycerate ⇌ ADP + 1,3-Bisphospho-D-glycerate  (cytosol_0)
   Genes: fig|6666666.380013.peg.427

16. D-Glyceraldehyde-3-phosphate:NAD+ oxidoreductase(phosphorylating), EC 1.2.1.12, 1.2.1.59
   NAD + Phosphate + Glyceraldehyde3-phosphate ⇌ NADH + H+ + 1,3-Bisphospho-D-glycerate  (cytosol_0)
   Genes: fig|6666666.380013.peg.1368

17. 3 phospho D glycerate 1 2 phosphomutase, EC 5.4.2.1, 5.4.2.4
   H+ + 1,3-Bisphospho-D-glycerate ⇌ DPG  (cytosol_0)
   Genes: fig|6666666.380013.peg.93

18. D-Glyceraldehyde-3-phosphate:NADP+ oxidoreductase(phosphorylating), EC 1.2.1.13, 1.2.1.59
   NADPH + H+ + 1,3-Bisphospho-D-glycerate → NADP + Phosphate + Glyceraldehyde3-phosphate  (cytosol_0)
   Genes: fig|6666666.380013.peg.2208 or (fig|6666666.380013.peg.337 or fig|6666666.380013.peg.278)

19. D glyceraldehyde 3 phosphate aldose ketose isomerase, EC 5.3.1.1
   Glyceraldehyde3-phosphate ⇌ Glycerone-phosphate  (cytosol_0)
   Genes: fig|6666666.380013.peg.3704 or fig|6666666.380013.peg.4765

20. Ethanol:NAD+ oxidoreductase, EC 1.1.1.1, 1.1.1.71
   NAD + Ethanol ⇌ NADH + H+ + Acetaldehyde  (cytosol_0)
   Genes: (fig|6666666.380013.peg.2292 or fig|6666666.380013.peg.2843 or fig|6666666.380013.peg.3124 or fig|6666666.380013.peg.1418 or fig|6666666.380013.peg.4550) or (fig|6666666.380013.peg.2292 or fig|6666666.380013.peg.2843 or fig|6666666.380013.peg.1418 or fig|6666666.380013.peg.3124 or fig|6666666.380013.peg.4550)

21. Acetaldehyde:NAD+ oxidoreductase, EC 1.2.1.3, 1.2.1.5
   H2O + NAD + Acetaldehyde → NADH + Acetate + 2 H+  (cytosol_0)
   Genes: fig|6666666.380013.peg.3239 or fig|6666666.380013.peg.775 or fig|6666666.380013.peg.460 or fig|6666666.380013.peg.102 or fig|6666666.380013.peg.2818 or fig|6666666.380013.peg.1976

22. alpha-D-Glucose 1-phosphate 1,6-phosphomutase, EC 5.4.2.2, 5.4.2.5
   Glucose-1-phosphate ⇌ D-glucose-6-phosphate  (cytosol_0)
   Genes: (fig|6666666.380013.peg.3209 or fig|6666666.380013.peg.93) or fig|6666666.380013.peg.886

Genes: fig|6666666.380013.peg.257, fig|6666666.380013.peg.4096, fig|6666666.380013.peg.4094, fig|6666666.380013.peg.5322, fig|6666666.380013.peg.95, fig|6666666.380013.peg.4606, fig|6666666.380013.peg.1368, fig|6666666.380013.peg.3239, fig|6666666.380013.peg.775, fig|6666666.380013.peg.460, fig|6666666.380013.peg.102, fig|6666666.380013.peg.2818, fig|6666666.380013.peg.1976, fig|6666666.380013.peg.1018, fig|6666666.380013.peg.3704, fig|6666666.380013.peg.4765, fig|6666666.380013.peg.5323, fig|6666666.380013.peg.1370, fig|6666666.380013.peg.2930, fig|6666666.380013.peg.427, fig|6666666.380013.peg.5657, fig|6666666.380013.peg.2292, fig|6666666.380013.peg.2843, fig|6666666.380013.peg.3124, fig|6666666.380013.peg.1418, fig|6666666.380013.peg.4550, fig|6666666.380013.peg.1041, fig|6666666.380013.peg.1040, fig|6666666.380013.peg.4889, fig|6666666.380013.peg.1644, fig|6666666.380013.peg.93, fig|6666666.380013.peg.2208, fig|6666666.380013.peg.337, fig|6666666.380013.peg.278, fig|6666666.380013.peg.3209, fig|6666666.380013.peg.886, fig|6666666.380013.peg.1110, fig|6666666.380013.peg.1378